Butanoate metabolism in Escherichia coli O157:H7 str. EDL933
Subsystem of Path2Models BMID000000141006, a genome-scale metabolic model of Escherichia coli O157:H7 str. EDL933. It holds 18 reactions and 34 genes.
The model assigns no subsystems; reactions are grouped by the KEGG pathway of their KEGG reaction, so a group may be only a fragment of its pathway. Arrows are two-way because the pipeline did not curate directions.

1. Butanoyl-CoA:oxygen 2-oxidoreductase (MNXR54960_i), EC 1.3.3.6, 1.3.8.1, 1.3.8.7, 1.3.99.-, 1.3.99.2, 1.3.99.3
   H(+) + crotonoyl-CoA(4-) + FADH2 <-> H(+) + butanoyl-CoA + FAD  (intracellular)
   Genes: Z0278

2. butanal:NAD+ oxidoreductase (CoA-acylating) (MNXR5687_i), EC 1.2.1.10, 1.2.1.57
   H(+) + NADH(2-) + butanoyl-CoA <-> butanal + CoA + NAD(+)  (intracellular)
   Genes: Z0450 or Z2016

3. (S)-3-Hydroxybutanoyl-CoA:NAD+ oxidoreductase (MNXR2899_i), EC 1.1.1.157, 1.1.1.211, 1.1.1.35
   H(+) + NADH(2-) + acetoacetyl-CoA(4-) <-> (S)-3-hydroxybutanoyl-CoA(4-) + NAD(+)  (intracellular)
   Genes: Z3604 or Z5367

4. (S)-3-Hydroxybutanoyl-CoA hydro-lyase (MNXR1863_i), EC 4.2.1.-, 4.2.1.116, 4.2.1.17, 4.2.1.55
   H2O + crotonoyl-CoA(4-) <-> (S)-3-hydroxybutanoyl-CoA(4-)  (intracellular)
   Genes: Z3604 or Z5367

5. (S)-3-Hydroxybutanoyl-CoA 3-epimerase (MNXR6494_i), EC 5.1.2.3
   (R)-3-hydroxybutanoyl-CoA(4-) <-> (S)-3-hydroxybutanoyl-CoA(4-)  (intracellular)
   Genes: Z3604 or Z5367

6. (S)-3-Hydroxybutanoyl-CoA:NADP+ oxidoreductase (MNXR5688_i), EC 1.1.1.157, 1.1.1.35
   H(+) + acetoacetyl-CoA(4-) + NADPH <-> (S)-3-hydroxybutanoyl-CoA(4-) + NADP(+)  (intracellular)
   Genes: Z3604 or Z5367

7. Succinate-semialdehyde:NADP+ oxidoreductase (MNXR4910_i), EC 1.2.1.16, 1.2.1.79
   2 H(+) + succinate(2-) + NADPH <-> 4-oxobutanoate + H2O + NADP(+)  (intracellular)
   Genes: Z3959

8. Succinate-semialdehyde:NAD+ oxidoreductase (MNXR4909_i), EC 1.2.1.16, 1.2.1.24
   2 H(+) + NADH(2-) + succinate(2-) <-> 4-oxobutanoate + H2O + NAD(+)  (intracellular)
   Genes: Z3959

9. (R)-Malate:NAD+ oxidoreductase (decarboxylating) (MNXR3382_i), EC 1.1.1.83
   (R)-malate(2-) + NAD(+) <-> NADH(2-) + CO(2) + pyruvate  (intracellular)
   Genes: Z2843

10. L-glutamate 1-carboxy-lyase (4-aminobutanoate-forming) (MNXR31600_i), EC 4.1.1.15, 4.1.1.19
   H(+) + L-glutamate <-> CO(2) + 4-aminobutanoate  (intracellular)
   Genes: Z2215 or Z4930

11. 4-aminobutanoate:2-oxoglutarate aminotransferase (MNXR30569_i), EC 2.6.1.19
   4-oxobutanoate + L-glutamate <-> 4-aminobutanoate + 2-oxoglutarate  (intracellular)
   Genes: Z2486 or Z3960

12. 4-aminobutyrate transaminase (pyruvate dependent) (MNXR22781_i), EC 2.6.1.-, 2.6.1.96
   4-oxobutanoate + L-alanine zwitterion <-> 4-aminobutanoate + pyruvate  (intracellular)
   Genes: Z2486 or Z3960

13. pyruvate:pyruvate acetaldehydetransferase (decarboxylating) (MNXR392_i), EC 2.2.1.6, 4.1.3.18
   H(+) + 2 pyruvate <-> CO(2) + 2-acetyllactate  (intracellular)
   Genes: Z0087 or Z0088 or Z5164 or Z5165 or Z5279 or Z5280

14. pyruvate:ferredoxin 2-oxidoreductase (CoA-acetylating) (MNXR56605_i), EC 1.2.7.-, 1.2.7.1
   H(+) + CO(2) + reduced ferredoxin + acetyl-CoA(4-) <-> CoA + oxidized ferredoxin + pyruvate  (intracellular)
   Genes: Z0124 or Z0125 or Z0126 or Z1046m or Z1248 or Z4466 or Z5507 or Z2332

15. Acetyl-CoA:formate C-acetyltransferase (MNXR4175_i), EC 1.97.1.4, 2.3.1.54
   CoA + pyruvate <-> acetyl-CoA(4-) + formate  (intracellular)
   Genes: Z1046m or Z1248 or Z4466 or Z5507 or Z0124 or Z0125 or Z0126

16. Acetyl-CoA:acetyl-CoA C-acetyltransferase (MNXR341_i), EC 2.3.1.16, 2.3.1.9
   CoA + acetoacetyl-CoA(4-) <-> 2 acetyl-CoA(4-)  (intracellular)
   Genes: Z4164

17. Butanoyl-CoA:(acceptor) 2,3-oxidoreductase (MNXR410_i), EC 1.3.1.44, 1.3.8.1, 1.3.99.2
   H(+) + NADH(2-) + crotonoyl-CoA(4-) <-> butanoyl-CoA + NAD(+)  (intracellular)
   Genes: Z0278

18. Succinate:ubiquinone oxidoreductase (MNXR35686_i), EC 1.3.5.1
   succinate(2-) + Ubiquinone <-> Ubiquinol + fumarate(2-)  (intracellular)
   Genes: Z0875 or Z0876 or Z0877 or Z0878 or Z5758 or Z5759 or Z5760 or Z5762